One subsystem of 654.213 (emmamglass/ProbioticsAndWomensHealth), a genome-scale metabolic model of Aeromonas veronii: 3 reactions and 4 genes.
The model file names no subsystems; reactions are grouped by the subsystem or pathway that their identifiers have in BiGG, VMH, KEGG or MetaCyc, so a group may be only a fragment of its pathway.
Gene identifiers with a prefix, such as avo:AMS64_17875, appear to be sequence matches in KEGG and can belong to other species.

1. Transketolase, Putative, EC 2.2.1.1
   D-fructose-6-phosphate + Glyceraldehyde3-phosphate <-> D-Erythrose4-phosphate + D-Xylulose5-phosphate  (cytosol)
   Genes: avo:AMS64_17875 or apv:Apar_0129

2. Sedoheptulose 1,7-Bisphosphate D-Glyceraldehyde-3-Phosphate-Lyase, EC 4.1.2.-, 4.1.2.13
   Glycerone-phosphate + D-Erythrose4-phosphate <-> Sedoheptulose 1,7-bisphosphate  (cytosol)
   Genes: avo:AMS64_05385

3. 5-phosphoribulose kinase, EC 2.7.1.19
   ATP + D-Ribulose5-phosphate <-> D-Ribulose 1,5-bisphosphate + ADP + H+  (cytosol)
   Genes: avr:B565_0821

Genes: avo:AMS64_17875, apv:Apar_0129, avo:AMS64_05385, avr:B565_0821

Subsystem: Carbon fixation in photosynthetic organisms